adenosylcobalamin salvage from cobalamin in an organism or community that the file does not name
Subsystem of 4_gapfilling_aucome (AuReMe/MeneVal), a genome-scale metabolic model of an organism or community that the file does not name. It holds 5 reactions and 2 genes.

1. Ethanolamine utilization cobalamin adenosyltransferase (COBALADENOSYLTRANS-RXN)
   cob(I)alamin-[corrinoid adenosyltranferase] + ATP → adenosylcob(III)alamin-[corrinoid adenosyltranferase] + triphosphate  (cytosol)
   Genes: (c1735) or (c2984)

2. Ethanolamine utilization cobalamin adenosyltransferase (RXN-19366)
   adenosylcob(III)alamin-[corrinoid adenosyltranferase] → adenosylcobalamin + a  (cytosol)
   Genes: (c2984) or (c1735)

3. Ethanolamine utilization cobalamin adenosyltransferase (RXN-19340)
   cob(II)alamin + a → cob(II)alamin-[corrinoid adenosyltranferase]  (cytosol)
   Genes: (c1735) or (c2984)

4. RXN-19334
   2 cob(II)alamin-[corrinoid adenosyltranferase] + a [reduced flavoprotein] → 2 cob(I)alamin-[corrinoid adenosyltranferase] + an [oxidized flavoprotein] + 2 H+  (cytosol)

5. RXN-19341
   2 cob(I)alamin + an [oxidized flavoprotein] + 2 H+ → 2 cob(II)alamin + a [reduced flavoprotein]  (cytosol)

Genes: c1735, c2984